One subsystem of BOFsensitivity_Yl (jdtibochab/sensitivityAnalysis), a genome-scale metabolic model of Yarrowia lipolytica CLIB122: 41 reactions and 18 genes.

- (9Z)-octadecenoyl-coa + Episterol <-> CoA + episteryl oleate in the compartment s. acyl-CoA:sterol acyltransferase (oleoyl-CoA:episterol), ER membrane, encoded by YALI0F06578g.
- (9Z)-octadecenoyl-coa + Ergosterol <-> CoA + ergosteryl oleate in the compartment s. acyl-CoA:sterol acyltransferase (oleoyl-CoA:ergosterol), ER membrane, encoded by YALI0F06578g.
- (9Z)-octadecenoyl-coa + Fecosterol <-> CoA + fecosteryl oleate in the compartment s. acyl-CoA:sterol acyltransferase (oleoyl-CoA:fecosterol), ER membrane, encoded by YALI0F06578g.
- (9Z)-octadecenoyl-coa + Lanosterol <-> CoA + lanosteryl oleate in the compartment s. acyl-CoA:sterol acyltransferase (oleoyl-CoA:lanosterol), ER membrane, encoded by YALI0F06578g.
- (9Z)-octadecenoyl-coa + Zymosterol <-> CoA + zymosteryl oleate in the compartment s. acyl-CoA:sterol acyltransferase (oleoyl-CoA:zymosterol), ER membrane, encoded by YALI0F06578g.
- Episterol + palmitoleoyl-CoA <-> CoA + episteryl palmitoleate in the compartment s. acyl-CoA:sterol acyltransferase (palmitoleoyl-CoA:episterol), ER membrane, encoded by YALI0F06578g.
- Ergosterol + palmitoleoyl-CoA <-> CoA + ergosteryl palmitoleate in the compartment s. acyl-CoA:sterol acyltransferase (palmitoleoyl-CoA:ergosterol), ER membrane, encoded by YALI0F06578g.
- Fecosterol + palmitoleoyl-CoA <-> CoA + fecosteryl palmitoleate in the compartment s. acyl-CoA:sterol acyltransferase (palmitoleoyl-CoA:fecosterol), ER membrane, encoded by YALI0F06578g.
- Lanosterol + palmitoleoyl-CoA <-> CoA + lanosteryl palmitoleate in the compartment s. acyl-CoA:sterol acyltransferase (palmitoleoyl-CoA:lanosterol), ER membrane, encoded by YALI0F06578g.
- Zymosterol + palmitoleoyl-CoA <-> CoA + zymosteryl palmitoleate in the compartment s. acyl-CoA:sterol acyltransferase (palmitoleoyl-CoA:zymosterol), ER membrane, encoded by YALI0F06578g.
- H+ + NADPH + Ergosta 5 7 22 24 28 tetraen 3beta ol -> NADP+ + Ergosterol in the endoplasmic reticulum. C-s24 sterol reductase (EC 1.3.1.71), encoded by YALI0D19206g.
- S Squalene 2 3 epoxide -> Lanosterol in the cytosol. lanosterol synthase (EC 5.4.99.7), encoded by YALI0F04378g.
- 2 H+ + 3 NADPH + 3 O2 + Lanosterol -> 4 H2O + Formate + 3 NADP+ + 4 4 dimethylcholesta 8 14 24 trienol in the cytosol. cytochrome P450 lanosterol 14-alpha-demethylase (NADP), encoded by YALI0D04422g and YALI0B05126g.
- H+ + NADPH + 4 4 dimethylcholesta 8 14 24 trienol -> NADP+ + 14-demethyllanosterol in the cytosol. C-14 sterol reductase, encoded by YALI0B23298g.
- 3 H+ + 3 NADPH + 3 O2 + 14-demethyllanosterol -> 4 H2O + 3 NADP+ + 4beta-methylzymosterol-4alpha-carboxylic acid in the cytosol. C-4 sterol methyl oxidase (4,4-dimethylzymosterol), encoded by YALI0F11297g.
- NAD+ + 4beta-methylzymosterol-4alpha-carboxylic acid -> H+ + CO2 + NADH + 4 Methylzymosterol intermediate 2 in the cytosol. C-3 sterol dehydrogenase (4-methylzymosterol) (EC 5.3.3.1), encoded by YALI0C22165g.
- H+ + NADPH + 4 Methylzymosterol intermediate 2 -> NADP+ + 4 methylzymosterol in the cytosol. C-3 sterol keto reductase (4-methylzymosterol) (EC 1.1.1.270), encoded by YALI0B17644g.
- H+ + NADPH + O2 + 4 methylzymosterol -> H2O + NADP+ + Zymosterol intermediate 1a in the cytosol. C-4 methyl sterol oxidase, encoded by YALI0F11297g.
- H+ + NADPH + O2 + Zymosterol intermediate 1a -> 2 H2O + NADP+ + Zymosterol intermediate 1b in the cytosol. C-4 methyl sterol oxidase, encoded by YALI0F11297g.
- H+ + NADPH + O2 + Zymosterol intermediate 1b -> H2O + NADP+ + Zymosterol intermediate 1c in the cytosol. C-4 methyl sterol oxidase, encoded by YALI0F11297g.
- NADP+ + Zymosterol intermediate 1c -> H+ + NADPH + CO2 + Zymosterol intermediate 2 in the cytosol. C-3 sterol dehydrogenase, encoded by YALI0C22165g.
- H+ + NADPH + Zymosterol intermediate 2 -> NADP+ + Zymosterol in the cytosol. C-3 sterol keto reductase (zymosterol), encoded by YALI0B17644g.
- S-Adenosyl-L-methionine + Zymosterol -> H+ + S-Adenosyl-L-homocysteine + Fecosterol in the cytosol. S-adenosyl-methionine delta-24-sterol-c-methyltransferase (EC 2.1.1.41), encoded by YALI0F08701g.
- Fecosterol -> Episterol in the cytosol. C-8 sterol isomerase, encoded by YALI0B17204g or YALI0E32065g.
- H+ + NADPH + O2 + Episterol -> 2 H2O + NADP+ + Ergosta 5 7 24 28 trienol in the cytosol. C-5 sterol desaturase, encoded by YALI0D20878g.
- H+ + NADPH + O2 + Ergosta 5 7 24 28 trienol -> 2 H2O + NADP+ + Ergosta 5 7 22 24 28 tetraen 3beta ol in the cytosol. C-22 sterol desaturase (NADP), encoded by YALI0A18062g.
- H+ + O2 + NADH + Squalene -> H2O + S Squalene 2 3 epoxide + NAD+ in the endoplasmic reticulum. squalene epoxidase (NAD), encoded by YALI0E15730g.
- H+ + NADPH + O2 + Squalene -> NADP+ + H2O + S Squalene 2 3 epoxide in the endoplasmic reticulum. squalene epoxidase (NADP) (EC 1.14.13.132, 1.14.14.17, 1.14.99.7), encoded by YALI0E15730g.
- H+ + NADPH + 2 Farnesyl diphosphate -> NADP+ + 2 Diphosphate + Squalene in the cytosol. squalene synthase (EC 2.5.1.21), encoded by YALI0A10076g.
- ergosteryl palmitoleate + H2O -> Ergosterol + H+ + Hexadecenoate (n-C16:1) in the lysosome. ergosteryl ester hydrolase (16:1), lipid particle, encoded by YALI0E32035g or YALI0E00528g.
- H2O + ergosteryl oleate -> Ergosterol + H+ + Octadecenoate (n-C18:1) in the lysosome. ergosteryl ester hydrolase (18:1), lipid particle, encoded by YALI0E32035g or YALI0E00528g.
- H2O + episteryl palmitoleate -> H+ + Hexadecenoate (n-C16:1) + Episterol in the lysosome. episteryl ester hydrolase (16:1), lipid particle, encoded by YALI0E00528g.
- H2O + episteryl oleate -> H+ + Octadecenoate (n-C18:1) + Episterol in the lysosome. episteryl ester hydrolase (18:1), lipid particle, encoded by YALI0E00528g.
- H2O + fecosteryl palmitoleate -> H+ + Hexadecenoate (n-C16:1) + Fecosterol in the lysosome. fecosteryl ester hydrolase (16:1), lipid particle, encoded by YALI0E00528g.
- H2O + fecosteryl oleate -> H+ + Octadecenoate (n-C18:1) + Fecosterol in the lysosome. fecosteryl ester hydrolase (18:1), lipid particle, encoded by YALI0E00528g.
- H2O + lanosteryl palmitoleate -> H+ + Hexadecenoate (n-C16:1) + Lanosterol in the lysosome. lanosteryl ester hydrolase (16:1), lipid particle, encoded by YALI0E00528g.
- H2O + lanosteryl oleate -> H+ + Octadecenoate (n-C18:1) + Lanosterol in the lysosome. lanosteryl ester hydrolase (18:1), lipid particle, encoded by YALI0E00528g.
- H2O + zymosteryl palmitoleate -> H+ + Hexadecenoate (n-C16:1) + Zymosterol in the lysosome. zymosteryl ester hydrolase (16:1), lipid particle, encoded by YALI0E00528g.
- H2O + zymosteryl oleate -> H+ + Octadecenoate (n-C18:1) + Zymosterol in the lysosome. zymosteryl ester hydrolase (18:1), lipid particle, encoded by YALI0E00528g.
- H2O + zymosteryl palmitoleate -> H+ + Zymosterol + Hexadecenoate (n-C16:1) in the o. zymosteryl ester hydrolase (16:1), cell envelope, encoded by YALI0E00528g.
- H2O + zymosteryl oleate -> H+ + Zymosterol + Octadecenoate (n-C18:1) in the o. zymosteryl ester hydrolase (18:1), cell envelope, encoded by YALI0E00528g.

Genes: YALI0F06578g, YALI0B23298g, YALI0A18062g, YALI0C22165g, YALI0B17644g, YALI0F11297g, YALI0D20878g, YALI0B17204g, YALI0E32065g, YALI0D19206g, YALI0D04422g, YALI0B05126g, YALI0F04378g, YALI0F08701g, YALI0E15730g, YALI0A10076g, YALI0E32035g, YALI0E00528g

Subsystem: Steroid biosynthesis